Thermotoga maritima MSB8 (ModelSEED/ProjectNotebooks): Alanine, aspartate and glutamate metabolism
Organism: Thermotoga maritima MSB8
9 reactions and 10 genes.
The model file names no subsystems; reactions are grouped by the subsystem or pathway that their identifiers have in BiGG, VMH, KEGG or MetaCyc, so a group may be only a fragment of its pathway.

reaction | equation | compartment | EC | gene rule | PMID
L-Citrulline:L-aspartate ligase (AMP-forming) | ATP + L-Aspartate + Citrulline ⇌ L-Argininosuccinate + PPi + AMP | cytosol | 6.3.4.5 | peg_1761 | -
N-(L-Argininosuccinate) arginie-lyase | L-Argininosuccinate ⇌ Fumarate + L-Arginine | cytosol | 4.3.2.1 | peg_1762 | -
L-Aspartate ammonia-lyase | L-Aspartate ⇌ Fumarate + NH3 | cytosol | 3.5.1.38, 4.3.1.1 | peg_438 | -
L-Glutamine:D-fructose-6-phosphate aminotransferase (hexose | D-fructose-6-phosphate + L-Glutamine ⇌ D-Glucosamine phosphate + L-Glutamate | cytosol | 2.6.1.16 | peg_147 | -
L-Glutamate:NAD+ oxidoreductase (deaminating) | H2O + L-Glutamate + NAD ⇌ H+ + 2-Oxoglutarate + NADH + NH3 | cytosol | 1.4.1.2, 1.4.1.3, 1.4.1.4 | peg_1005 | -
L-Glutamate:NADP+ oxidoreductase (deaminating) | H2O + L-Glutamate + NADP ⇌ H+ + NADPH + 2-Oxoglutarate + NH3 | cytosol | 1.4.1.3, 1.4.1.4 | peg_1005 | -
L-Aspartate:2-oxoglutarate aminotransferase | 2-Oxoglutarate + L-Aspartate ⇌ Oxaloacetate + L-Glutamate | cytosol | 2.6.1.1 | peg_1682 or peg_1244 | -
L-Glutamate:ammonia ligase (ADP-forming) | ATP + L-Glutamate + NH3 → ADP + Phosphate + H+ + L-Glutamine | cytosol | 6.3.1.2 | peg_935 | -
L-Glutamate:NADP+ oxidoreductase (transaminating) | 2 L-Glutamate + NADP ⇌ H+ + NADPH + 2-Oxoglutarate + L-Glutamine | cytosol | 1.4.1.13 | peg_1206 and peg_391 | -